Arginine and proline metabolism - Mycobacterium canettii CIPT 140060008
KEGG pathway mcq00330
Organism: Mycobacterium canettii CIPT 140060008 (Prokaryotes > Bacteria > Actinomycetota > Mycobacterium)
Derived from the reference map by orthology, which does not show that the pathway is active here.
Class: Metabolism > Amino acid metabolism

[Proline metabolism (module M00972, complete in this genome)]
(1) L-Ornithine <=> L-Glutamate 5-semialdehyde. L-Ornithine + 2-Oxoglutarate <=> L-Glutamate 5-semialdehyde + L-Glutamate (R00667, EC 2.6.1.13). Catalysed by ornithine--oxo-acid transaminase: rocD (BN44_50282).
(2) L-Glutamate 5-semialdehyde <=> (S)-1-Pyrroline-5-carboxylate. L-Glutamate 5-semialdehyde <=> (S)-1-Pyrroline-5-carboxylate + H2O (R03314). Non-enzymatic.
(3) (S)-1-Pyrroline-5-carboxylate <=> L-Proline. L-Proline + NAD+ <=> (S)-1-Pyrroline-5-carboxylate + NADH + H+ (R01248, EC 1.5.1.2). Catalysed by pyrroline-5-carboxylate reductase: proC (BN44_10554). Alternatively: L-Proline + NADP+ <=> (S)-1-Pyrroline-5-carboxylate + NADPH + H+ (R01251, EC 1.5.1.2). Catalysed by pyrroline-5-carboxylate reductase: proC.
(4) L-Proline => (S)-1-Pyrroline-5-carboxylate. L-Proline + Quinone <=> (S)-1-Pyrroline-5-carboxylate + Hydroquinone (R01253, EC 1.5.5.2). Catalysed by proline dehydrogenase: BN44_11328.

[Proline biosynthesis, glutamate => proline (module M00015, complete in this genome)]
(1) L-Glutamate => L-Glutamyl 5-phosphate. ATP + L-Glutamate <=> ADP + L-Glutamyl 5-phosphate (R00239, EC 2.7.2.11). Catalysed by glutamate 5-kinase: proB (BN44_50422).
(2) L-Glutamyl 5-phosphate => L-Glutamate 5-semialdehyde. L-Glutamate 5-semialdehyde + Orthophosphate + NADP+ <=> L-Glutamyl 5-phosphate + NADPH + H+ (R03313, EC 1.2.1.41). Catalysed by glutamate-5-semialdehyde dehydrogenase: proA (BN44_50406).
(3) L-Glutamate 5-semialdehyde <=> (S)-1-Pyrroline-5-carboxylate. L-Glutamate 5-semialdehyde <=> (S)-1-Pyrroline-5-carboxylate + H2O (R03314). Non-enzymatic.
(4) (S)-1-Pyrroline-5-carboxylate <=> L-Proline. Reaction R01251 (proC), as in step 3 of module M00972.

[GABA biosynthesis, eukaryotes, putrescine => GABA (module M00135, partly present)]
(1) Putrescine => N-Acetylputrescine. Reaction R01156. No gene is listed for this step.
(2) N-Acetylputrescine => N4-Acetylaminobutanal. N-Acetylputrescine + H2O + Oxygen <=> N4-Acetylaminobutanal + Ammonia + Hydrogen peroxide (R04025, EC 1.4.3.4). Catalysed by monoamine oxidase: aofH (BN44_60679).
(3) N4-Acetylaminobutanal => 4-Acetamidobutanoate. N4-Acetylaminobutanal + NAD+ + H2O <=> 4-Acetamidobutanoate + NADH + H+ (R05050, EC 1.2.1.3). Catalysed by aldehyde dehydrogenase (NAD+): BN44_10176, BN44_10257, aldA (BN44_10838).
(4) 4-Acetamidobutanoate => 4-Aminobutanoate. Reaction R01987. No gene is listed for this step.

[Further reactions]
S-Adenosylmethioninamine + Putrescine => Spermidine. S-Adenosylmethioninamine + Putrescine <=> 5'-Methylthioadenosine + Spermidine (R01920, EC 2.5.1.16). Catalysed by spermidine synthase: speE (BN44_60063).
L-Glutamate 5-semialdehyde => L-Glutamate. L-Glutamate 5-semialdehyde + NADP+ + H2O <=> L-Glutamate + NADPH + H+ (R13148, EC 1.2.1.88). Catalysed by 1-pyrroline-5-carboxylate dehydrogenase: rocA (BN44_11327).
L-Arginine => L-Ornithine. L-Arginine + 2 H2O <=> L-Ornithine + CO2 + 2 Ammonia (R13308, EC 3.5.3.27). Catalysed by arginine dihydrolase: BN44_50283.
4-Guanidinobutanamide => 4-Guanidinobutanoate. 4-Guanidinobutanamide + H2O <=> 4-Guanidinobutanoate + Ammonia (R03180, EC 3.5.1.4). Catalysed by amidase: amiB (BN44_11411), amiA (BN44_50329), amiC (BN44_60361), BN44_60684, amiD (BN44_80036).
4-Aminobutyraldehyde => 4-Aminobutanoate. 4-Aminobutyraldehyde + NADP+ + H2O <=> 4-Aminobutanoate + NADPH + H+ (R01986, EC 1.2.1.3). Catalysed by aldehyde dehydrogenase (NAD+): BN44_10176, BN44_10257, aldA.
4-Aminobutyraldehyde => 4-Aminobutanoate. 4-Aminobutyraldehyde + NAD+ + H2O <=> 4-Aminobutanoate + NADH + H+ (R02549, EC 1.2.1.3). Catalysed by aldehyde dehydrogenase (NAD+): BN44_10176, BN44_10257, aldA.
L-Glutamate 5-semialdehyde => L-Glutamate. L-Glutamate 5-semialdehyde + NAD+ + H2O <=> L-Glutamate + NADH + H+ (R00245, EC 1.2.1.88). Catalysed by 1-pyrroline-5-carboxylate dehydrogenase: rocA.
(S)-1-Pyrroline-5-carboxylate => L-Glutamate. (S)-1-Pyrroline-5-carboxylate + NAD+ + 2 H2O <=> L-Glutamate + NADH + H+ (R00707, EC 1.2.1.88). Catalysed by 1-pyrroline-5-carboxylate dehydrogenase: rocA.
L-1-Pyrroline-3-hydroxy-5-carboxylate => Hydroxyproline. Hydroxyproline + NAD+ <=> L-1-Pyrroline-3-hydroxy-5-carboxylate + NADH + H+ (R03291, EC 1.5.1.2). Catalysed by pyrroline-5-carboxylate reductase: proC.
L-1-Pyrroline-3-hydroxy-5-carboxylate => Hydroxyproline. Hydroxyproline + NADP+ <=> L-1-Pyrroline-3-hydroxy-5-carboxylate + NADPH + H+ (R03293, EC 1.5.1.2). Catalysed by pyrroline-5-carboxylate reductase: proC.
L-4-Hydroxyglutamate semialdehyde => L-erythro-4-Hydroxyglutamate. L-erythro-4-Hydroxyglutamate + NADH + H+ <=> L-4-Hydroxyglutamate semialdehyde + NAD+ + H2O (R05051, EC 1.2.1.88). Catalysed by 1-pyrroline-5-carboxylate dehydrogenase: rocA.
L-1-Pyrroline-3-hydroxy-5-carboxylate => L-erythro-4-Hydroxyglutamate. L-1-Pyrroline-3-hydroxy-5-carboxylate + NAD+ + 2 H2O <=> L-erythro-4-Hydroxyglutamate + NADH + H+ (R04444, EC 1.2.1.88). Catalysed by 1-pyrroline-5-carboxylate dehydrogenase: rocA.
L-1-Pyrroline-3-hydroxy-5-carboxylate => L-erythro-4-Hydroxyglutamate. L-1-Pyrroline-3-hydroxy-5-carboxylate + NADP+ + 2 H2O <=> L-erythro-4-Hydroxyglutamate + NADPH + H+ (R04445, EC 1.2.1.88). Catalysed by 1-pyrroline-5-carboxylate dehydrogenase: rocA.
D-Proline => 1-Pyrroline-2-carboxylate. D-Proline + Oxygen <=> 1-Pyrroline-2-carboxylate + Hydrogen peroxide (R02894, EC 1.4.3.3). Catalysed by D-amino-acid oxidase: aao (BN44_40175).
Peptide => L-Proline. Peptide + H2O <=> L-Proline + Peptide (R00135, EC 3.4.11.5). Catalysed by proline iminopeptidase: pip (BN44_10919).

[Modules complete in this genome]
Proline biosynthesis, glutamate => proline (M00015)
Proline degradation, proline => glutamate (M00970)
Proline metabolism (M00972)
